One subsystem of Path2Models BMID000000141670, a genome-scale metabolic model of Neorickettsia risticii (strain Illinois): 22 reactions and 25 genes.
The model assigns no subsystems; reactions are grouped by the KEGG pathway of their KEGG reaction, so a group may be only a fragment of its pathway. Arrows are two-way because the pipeline did not curate directions.

1. 10-Formyltetrahydrofolate:L-methionyl-tRNA N-formyltransferase, EC 2.1.2.9
   (6S)-5,6,7,8-tetrahydrofolate + N-formylmethionyl-tRNA(fMet) <-> 10-formyltetrahydrofolate(2-) + Met-tRNA(Met)  (intracellular)
   Genes: NRI_0090

2. L-Methionine:tRNAMet ligase (AMP-forming), EC 6.1.1.10
   H(+) + diphosphate(3-) + AMP + Met-tRNA(Met) <-> ATP + L-methionine zwitterion + tRNA(Met)  (intracellular)
   Genes: NRI_0860

3. L-Cysteine:tRNA(Cys) ligase (AMP-forming), EC 6.1.1.16
   H(+) + ATP + L-cysteine zwitterion + tRNA(Cys) <-> diphosphate(3-) + AMP + L-cysteinyl-tRNA(Cys)  (intracellular)
   Genes: NRI_0326

4. L-glutamate:tRNA(Glu) ligase (AMP-forming), EC 6.1.1.17, 6.1.1.24
   ATP + L-glutamate + tRNA(Glu) <-> diphosphate(3-) + AMP + L-glutamyl-tRNA(Glu)  (intracellular)
   Genes: NRI_0492 or NRI_0493 or NRI_0711

5. Glu-tRNA(Gln):L-glutamine amido-ligase(ADP-forming), EC 6.3.5.7
   H2O + ATP + L-glutamine zwitterion + L-glutamyl-tRNA(Glu) <-> 2 H(+) + ADP + L-glutamate + Gln-tRNA(Gln) + phosphate  (intracellular)
   Genes: NRI_0082 or NRI_0247

6. Asp-tRNA(Asn):L-glutamine amido-ligase (ADP-forming), EC 6.3.5.6
   H2O + ATP + L-glutamine zwitterion + L-aspartyl-tRNA(Asn) <-> 2 H(+) + ADP + L-glutamate + Asn-tRNA(Asn) + phosphate  (intracellular)
   Genes: NRI_0082 or NRI_0247

7. L-Isoleucine:tRNA(Ile) ligase (AMP-forming), EC 6.1.1.5
   H(+) + diphosphate(3-) + AMP + L-isoleucyl-tRNA(Ile) <-> L-isoleucine zwitterion + ATP + tRNA(Ile)  (intracellular)
   Genes: NRI_0514

8. L-Histidine:tRNA(His) ligase (AMP-forming), EC 6.1.1.21
   H(+) + diphosphate(3-) + AMP + L-histidyl-tRNA(His) <-> L-histidine zwitterion + ATP + tRNA(His)  (intracellular)
   Genes: NRI_0747

9. L-Phenylalanine:tRNA(Ala) ligase (AMP-forming), EC 6.1.1.20
   H(+) + diphosphate(3-) + AMP + L-phenylalanyl-tRNA(Phe) <-> ATP + tRNA(Phe) + L-phenylalanine  (intracellular)
   Genes: NRI_0208 or NRI_0403

10. L-Arginine:tRNA(Arg) ligase (AMP-forming), EC 6.1.1.19
   2 H(+) + diphosphate(3-) + AMP + Arg-tRNA(Arg) <-> ATP + L-argininium(1+) + tRNA(Arg)  (intracellular)
   Genes: NRI_0047

11. glycine:tRNA(Gly) ligase (AMP-forming), EC 6.1.1.14
   H(+) + diphosphate(3-) + AMP + glycyl-tRNA(Gly) <-> glycine + ATP + tRNA(Gly)  (intracellular)
   Genes: NRI_0727 or NRI_0729

12. L-Aspartate:tRNA(Asp) ligase (AMP-forming), EC 6.1.1.12, 6.1.1.23
   ATP + L-aspartate(1-) + tRNA(Asp) <-> diphosphate(3-) + AMP + L-aspartyl-tRNA(Asn)  (intracellular)
   Genes: NRI_0452

13. L-Serine:tRNA(Ser) ligase (AMP-forming), EC 6.1.1.11
   H(+) + diphosphate(3-) + AMP + L-seryl-tRNA(Ser) <-> ATP + L-serine + tRNA(Ser)  (intracellular)
   Genes: NRI_0544

14. L-serine:tRNASec ligase (AMP-forming), EC 6.1.1.11
   H(+) + ATP + L-serine + tRNA(Sec) <-> diphosphate(3-) + AMP + L-seryl-tRNA(Sec)  (intracellular)
   Genes: NRI_0544

15. L-Valine:tRNAVal ligase (AMP-forming), EC 6.1.1.9
   H(+) + diphosphate(3-) + AMP + L-valyl-tRNA(Val) <-> L-valine zwitterion + ATP + tRNA(Val)  (intracellular)
   Genes: NRI_0575

16. L-Alanine:tRNA(Ala) ligase (AMP-forming), EC 6.1.1.7
   H(+) + diphosphate(3-) + AMP + Ala-tRNA(Ala) <-> ATP + L-alanine zwitterion + tRNA(Ala)  (intracellular)
   Genes: NRI_0152

17. L-Lysine:tRNALys ligase (AMP-forming), EC 6.1.1.6
   H(+) + ATP + L-lysinium(1+) + MNXM95609 <-> diphosphate(3-) + AMP + L-lysyl-tRNA(Lys)  (intracellular)
   Genes: NRI_0743

18. L-Leucine:tRNA(Leu) ligase (AMP-forming), EC 6.1.1.4
   H(+) + diphosphate(3-) + AMP + Leu-tRNA(Leu) <-> L-leucine zwitterion + ATP + tRNA(Leu)  (intracellular)
   Genes: NRI_0479

19. L-Threonine:tRNA(Thr) ligase (AMP-forming), EC 6.1.1.3
   H(+) + diphosphate(3-) + AMP + L-threonyl-tRNA(Thr) <-> L-threonine zwitterion + ATP + tRNA(Thr)  (intracellular)
   Genes: NRI_0285

20. L-Tryptophan -tRNA(Trp) ligase (AMP-forming), EC 6.1.1.2
   H(+) + diphosphate(3-) + AMP + L-tryptophyl-tRNA(Trp) <-> ATP + tRNA(Trp) + L-tryptophan zwitterion  (intracellular)
   Genes: NRI_0205

21. L-Tyrosine:tRNA(Tyr) ligase (AMP-forming), EC 6.1.1.1
   H(+) + diphosphate(3-) + AMP + L-tyrosyl-tRNA(Tyr) <-> ATP + L-tyrosine zwitterion + tRNA(Tyr)  (intracellular)
   Genes: NRI_0336

22. L-proline:tRNA(Pro) ligase (AMP-forming), EC 6.1.1.15
   H(+) + diphosphate(3-) + AMP + L-prolyl-tRNA(Pro) <-> L-proline + ATP + tRNA(Pro)  (intracellular)
   Genes: NRI_0352

Genes: NRI_0090, NRI_0492, NRI_0493, NRI_0711, NRI_0514, NRI_0747, NRI_0208, NRI_0403, NRI_0047, NRI_0326, NRI_0727, NRI_0729, NRI_0452, NRI_0544, NRI_0860, NRI_0575, NRI_0152, NRI_0743, NRI_0479, NRI_0285, NRI_0205, NRI_0336, NRI_0352, NRI_0082, NRI_0247

Subsystem: Aminoacyl-tRNA biosynthesis